One subsystem of Lactobacillus paracollinoides strain TMW 1.1979 (Tjmoutinho/Lactobacillus), a genome-scale metabolic model of Secundilactobacillus paracollinoides: 4 reactions and 5 genes.
The model file names no subsystems; reactions are grouped by the subsystem or pathway that their identifiers have in BiGG, VMH, KEGG or MetaCyc, so a group may be only a fragment of its pathway.

1. L-cysteinylglycine dipeptidase, EC 3.4.11.1, 3.4.11.2, 3.4.11.23
   H2O + Cys-Gly ⇌ Glycine + L-Cysteine  (cytosol)
   Genes: 240427_._19_._peg_._1676 or 240427_._19_._peg_._2697

2. gamma-L-Glutamyl-L-cysteine:glycine ligase (ADP-forming), EC 6.3.2.3
   ATP + Glycine + gamma-Glutamylcysteine → ADP + Phosphate + GSH + H+  (cytosol)
   Genes: 240427_._19_._peg_._231

3. Thiosulfate:thiol sulfurtransferase, EC 2.8.1.3
   2 GSH + H2S2O3 ⇌ H+ + Sulfite + Oxidized glutathione + H2S  (cytosol)
   Genes: 240427_._19_._peg_._2244

4. L-Glutamate:L-cysteine gamma-ligase (ADP-forming), EC 6.3.2.2
   ATP + L-Glutamate + L-Cysteine → ADP + Phosphate + H+ + gamma-Glutamylcysteine  (cytosol)
   Genes: 240427_._19_._peg_._2932 or 240427_._19_._peg_._231

Subsystem: Glutathione metabolism